halo_metacyc_kegg (Halo-GEM): adenosylcobinamide-GDP biosynthesis from cobyrinate a,c-diamide
Organism: an organism that the file does not name
3 reactions and 4 genes.

reaction | equation | compartment | EC | gene rule | PMID
R344-RXN: ATP:cob(I)yrinic acid-a,c-diamide Cobeta-adenosyltransferase | 2 ATP + 2 cob(I)yrinate a,c-diamide-[corrinoid adenosyltranferase] => 2 adenosyl-cob(III)yrinate a,c-diamide + 2 RH + 2 triphosphate | system | - | TD01GL002370 or TD01GL001465 | -
R345-RXN: adenosyl-cobyric acid synthase;adenosyl-cobyrate synthase | 4 ATP + adenosyl-cob(III)yrinate a,c-diamide + 4 L-glutamine + 4 H2O => 4 ADP + adenosylcobyrate + 4 L-glutamate + 4 H+ + 4 phosphate | system | 6.3.5.10 | TD01GL001527 | -
RXN-6261: adenosylcobinamide-phosphate synthase | ATP + adenosylcobyrate + (R)-1-amino-2-propanol O-2-phosphate => adenosyl-cobinamide phosphate + ADP + H+ + phosphate | system | 6.3.1.10 | TD01GL001447 | -